nitrate reduction IX (dissimilatory) in Hyphomicrobium nitrativorans
Subsystem of Hyphomicrobium-nitrativorans (paromita98/RECONSTRUCTION-OF-GENOME-SCALE-METABOLIC-MODEL), a genome-scale metabolic model of Hyphomicrobium nitrativorans. It holds 8 reactions and 2 genes.

reaction | equation | compartment | EC | gene rule | PMID
rxn05739_c0: glycerol-3-phosphate dehydrogenase (menaquinone 7) | Glycerol-3-phosphate + Menaquinone 7 => Glycerone-phosphate + mql7 | cytosol | 1.1.5.3 | NC_022997_1_2794504_2795919 | -
rxn08556_c0: sn-glycerol 3-phosphate:ubiquinone-8 oxidoreductase | Glycerol-3-phosphate + Ubiquinone-8 => Glycerone-phosphate + Ubiquinol-8 | cytosol | 1.1.5.3 | NC_022997_1_2794504_2795919 | -
rxn08557_c0: glycerol-3-phosphate dehydrogenase (menaquinone-8) | Glycerol-3-phosphate + Menaquinone 8 => Glycerone-phosphate + Menaquinol 8 | cytosol | 1.1.5.3 | NC_022997_1_2794504_2795919 | -
rxn08558_c0: anaerobic glycerol-3-phosphate dehydrogenase | Glycerol-3-phosphate + 2-Demethylmenaquinone 8 => Glycerone-phosphate + 2-Demethylmenaquinol 8 | cytosol | 1.1.5.3 | NC_022997_1_2794504_2795919 | -
rxn12498_c0: NarA | Nitrate + Ubiquinol-8 => H2O + Nitrite + Ubiquinone-8 | cytosol | 1.7.5.1 | NC_022997_1_286420_283775 | -
rxn13709_c0: glycerol-3-phosphate dehydrogenase (methylmenaquinone 7) | Glycerol-3-phosphate + methylmenaquinone 7 => Glycerone-phosphate + methymenaquinol 7 | cytosol | 1.1.5.3 | NC_022997_1_2794504_2795919 | -
rxn14017_c0: sn-glycerol 3-phosphate:ubiquinone oxidoreductase | Glycerol-3-phosphate + Q => Glycerone-phosphate + QH2 | cytosol | 1.1.5.3 | NC_022997_1_2794504_2795919 | -
rxn14229_c0: sn-glycerol 3-phosphate:quinone oxidoreductase | Glycerol-3-phosphate + Chinone => Glycerone-phosphate + Quinol | cytosol | 1.1.5.3 | NC_022997_1_2794504_2795919 | -

Genes: NC_022997_1_2794504_2795919, NC_022997_1_286420_283775